Organism: Bos taurus
Category: Metabolite Pathway / Metabolic
Propagated by homology from SMP0022702

Summary:
A triglyceride (TG, triacylglycerol, TAG, or triacylglyceride) is an ester derived from glycerol and three fatty acids. Triglycerides are the main constituents of body fat in humans and other animals, as well as vegetable fat. They are also present in the blood to enable the bidirectional transference of adipose fat and blood glucose from the liver, and are a major component of human skin oils. (Wikipedia) De novo biosynthesis of triglycerides is also known as the phosphatidic acid pathway, and it is mainly associated with the liver and adipose tissue. All membrane-localized enzymes are coloured dark green in the image. First, dihydroxyacetone phosphate (or glycerone phosphate) from glycolysis is used by the cytosolic enzyme glycerol-3-phosphate dehydrogenase [NAD(+)] to synthesize sn-glycerol 3-phosphate. Second, the mitochondrial outer membrane enzyme glycerol-3-phosphate acyltransferase esterifies an acyl-group to the sn-1 position of sn-glycerol 3-phosphate to form 1-acyl-sn-glycerol 3-phosphate (lysophosphatidic acid or LPA). The next three steps are localized to the endoplasmic reticulum membrane. The enzyme 1-acyl-sn-glycerol-3-phosphate acyltransferase converts LPA into phosphatidic acid (1,2-diacyl-sn-glycerol 3-phosphate) by esterifying an acyl-group to the sn-2 position of the glycerol backbone. Next, magnesium-dependent phosphatidate phosphatase catalyzes the conversion of phosphatidic acid into diacylglycerol. Last, the enzyme diacylglycerol O-acyltransferase synthesizes triacylglycerol from diacylglycerol and a fatty acyl-CoA.

Reactions among these elements:
1. Dihydroxyacetone phosphate + NADH => Glycerol 3-phosphate + NAD; catalysed by Glycerol-3-phosphate dehydrogenase [NAD(+)], cytoplasmic (GPD1)
2. Gondoyl-CoA + Glycerol 3-phosphate => Coenzyme A + LysoPA(20:1(11Z)/0:0); catalysed by Glycerol-3-phosphate acyltransferase (GNPAT)
3. LysoPA(20:1(11Z)/0:0) + Palmitoleyl-CoA => Coenzyme A + PA(20:1(11Z)/16:1(9Z)); catalysed by 1-Acyl-sn-glycerol-3-phosphate acyltransferase
4. PA(20:1(11Z)/16:1(9Z)) + Water => DG(20:1(11Z)/16:1(9Z)/0:0) + Phosphate; catalysed by Phosphatidate phosphatase
5. DG(20:1(11Z)/16:1(9Z)/0:0) + Osbondoyl-CoA => TG(20:1(11Z)/16:1(9Z)/22:5(4Z,7Z,10Z,13Z,16Z)) + Coenzyme A; catalysed by Diacylglycerol O-acyltransferase

Proteins:
Glycerol-3-phosphate dehydrogenase [NAD(+)], cytoplasmic (GPD1, Q5EA88)

Metabolites:
Coenzyme A; DG(20:1(11Z)/16:1(9Z)/0:0); Dihydroxyacetone phosphate; Glycerol 3-phosphate; Gondoyl-CoA; Hydrogen Ion; LysoPA(20:1(11Z)/0:0); NAD; NADH; Osbondoyl-CoA; PA(20:1(11Z)/16:1(9Z)); Palmitoleyl-CoA; Phosphate; TG(20:1(11Z)/16:1(9Z)/22:5(4Z,7Z,10Z,13Z,16Z)); Water

References:
PMID 16305752, PMID 16276094, PMID 11860120, PMID 19393038, PMID 11827942, PMID 12077321

Pathway: De Novo Triacylglycerol Biosynthesis TG(20:1(11Z)/16:1(9Z)/22:5(4Z,7Z,10Z,13Z,16Z)) (SMP0155382)